Path2Models BMID000000140811: Nicotinate and nicotinamide metabolism
Organism: Ehrlichia ruminantium (strain Welgevonden)
10 reactions and 6 genes.
The model assigns no subsystems; reactions are grouped by the KEGG pathway of their KEGG reaction, so a group may be only a fragment of its pathway. Arrows are two-way because the pipeline did not curate directions.

1. glycerone phosphate:iminosuccinate alkyltransferase (cyclizing) (MNXR55871_i), EC 2.5.1.72
   Iminoaspartate + glycerone phosphate ⇌ 2 H2O + quinolinate(2-) + phosphate  (intracellular)
   Genes: nadA

2. Nicotinate-nucleotide:pyrophosphate phosphoribosyltransferase (carboxylating) (MNXR55770_i), EC 2.4.2.19
   2 H(+) + 5-phosphoribosyl diphosphate + quinolinate(2-) ⇌ diphosphate(3-) + CO(2) + nicotinate beta-D-ribonucleotide  (intracellular)
   Genes: nadC

3. Nicotinate D-ribonucleotide phosphohydrolase (MNXR3870_i), EC 3.1.3.5
   nicotinate beta-D-ribonucleotide + H2O ⇌ beta-D-ribosylnicotinate + phosphate  (intracellular)
   Genes: surE

4. ATP:nicotinamide-nucleotide adenylyltransferase (MNXR3836_i), EC 2.7.7.1, 2.7.7.18
   H(+) + nicotinate beta-D-ribonucleotide + ATP ⇌ diphosphate(3-) + deamido-NAD(2-)  (intracellular)
   Genes: ERUM_RS01600

5. Deamido-NAD+:L-glutamine amido-ligase (AMP-forming) (MNXR33034_i), EC 6.3.1.5, 6.3.5.1
   H2O + ATP + deamido-NAD(2-) + L-glutamine zwitterion ⇌ H(+) + diphosphate(3-) + AMP + NAD(+) + L-glutamate  (intracellular)
   Genes: nadE

6. ATP:nicotinamide-nucleotide adenylyltransferase (MNXR3827_i), EC 2.7.7.1, 2.7.7.18
   H(+) + ATP + beta-nicotinamide D-ribonucleotide ⇌ diphosphate(3-) + NAD(+)  (intracellular)
   Genes: ERUM_RS01600

7. ATP:NAD+ 2'-phosphotransferase (MNXR3759_i), EC 2.7.1.23
   H(+) + NADP(+) + ADP ⇌ ATP + NAD(+)  (intracellular)
   Genes: ERUM_RS04040

8. deamido-NAD+:ammonia ligase (AMP-forming) (MNXR3769_i), EC 6.3.1.5, 6.3.5.1
   H(+) + diphosphate(3-) + AMP + NAD(+) ⇌ NH4(+) + ATP + deamido-NAD(2-)  (intracellular)
   Genes: nadE

9. NADPH:NAD+ oxidoreductase (MNXR3771_i), EC 1.6.1.1, 1.6.1.2
   NADPH + NAD(+) ⇌ NADH(2-) + NADP(+)  (intracellular)
   Genes: ERUM_RS04040

10. Nicotinamide ribonucleotide phosphohydrolase (MNXR15016_i), EC 3.1.3.5
   H2O + beta-nicotinamide D-ribonucleotide ⇌ beta-nicotinamide D-riboside + phosphate  (intracellular)
   Genes: surE